G_Biotin metabolism in an organism or community that the file does not name
Subsystem of nies144 (asaldivar93/haematococcus_lacustris), a genome-scale metabolic model of an organism or community that the file does not name. It holds 4 reactions.

1. pimeloyl-[acyl-carrier protein]-methyl-ester hydrolase (PACPHh)
   H2O + Pimeloyl-[acyl-carrier protein] methyl ester => Pimeloyl-[acyl-carrier protein] + Methanol  (chloroplast)

2. Biotin synthase (BTS4h)
   S-Adenosyl-L-methionine + Dethiobiotin + Sulfur => H+ + L-Methionine + 5-Deoxyadenosine + Biotin  (chloroplast)

3. biotin-[acetyl-CoA-carboxylase] ligase (BACCLh)
   ATP + Biotin => Diphosphate + Biotinyl-5-AMP  (chloroplast)

4. holocarboxylase synthestase (biotin protein ligase) (BTNPLh)
   Biotinyl-5-AMP + Apocarboxlase => AMP + Holo-[carboxylase] + 2 H+  (chloroplast)